One subsystem of Mtu_iNJ661 (opencobra/cobratoolbox), a genome-scale metabolic model of Mycobacterium tuberculosis H37Rv: 24 reactions and 15 genes.

1. acetylornithine deacetylase, EC 3.5.1.14, 3.5.1.16
   N2 Acetyl L ornithine + H2O → Acetate + Ornithine  (cytosol)

2. amidase, EC 3.5.1.4
   acetamide + H2O → Acetate + Ammonium  (cytosol)
   Genes: amiA2

3. choline dehydrogenase, EC 1.1.1, 1.1.1.1
   Choline + NAD+ → Betaine_aldehyde + H + Nicotinamide adenine dinucleotide reduced  (cytosol)

4. betaine aldehyde dehydrogenase, EC 1.2.1.8
   Betaine_aldehyde + H2O + NAD+ → Glycine_betaine + 2 H + Nicotinamide adenine dinucleotide reduced  (cytosol)

5. D Alanine Oxidase, EC 1.4.3.19, 1.4.3.3
   D_Alanine + H2O + O2 → Hydrogen_peroxide + Ammonium + Pyruvate  (cytosol)
   Genes: aao

6. formate dehydrogenase, EC 1.2.1.2
   Formate + NAD+ → CO2 + Nicotinamide adenine dinucleotide reduced  (cytosol)
   Genes: fdhD and fdhF

7. homoserine O succinyltransferase, EC 2.3.1.46
   L_Homoserine + Succinyl_CoA → Coenzyme_A + O Succinyl L homoserine  (cytosol)

8. L methionine S oxide reductase, EC 1.8.4.13, 1.8.4.14
   L Methionine Sulfoxide + Reduced_thioredoxin → H2O + L_Methionine + Oxidized_thioredoxin  (cytosol)
   Genes: msrA

9. Phosphoadenosine phosphosulfate reductase
   3 Phosphoadenylyl sulfate + Reduced_thioredoxin ⇌ 2 H + Adenosine 3 5 bisphosphate + Sulfite + Oxidized_thioredoxin  (cytosol)
   Genes: cysH

10. 3 5 bisphosphate nucleotidase, EC 3.1.3.7, 3.1.3.97
   H2O + Adenosine 3 5 bisphosphate → AMP + Phosphate  (cytosol)

11. sulfite reductase NADPH2, EC 1.8.1.2
   3 H2O + Hydrogen_sulfide + 3 NADP+ ⇌ 5 H + 3 Nicotinamide adenine dinucleotide phosphate reduced + Sulfite  (cytosol)

12. L methionine R sulfoxide reductase, EC 1.8.4.14
   L methionine R sulfoxide + Reduced_thioredoxin → H2O + L_Methionine + Oxidized_thioredoxin  (cytosol)
   Genes: msrB

13. NH4OH dissociation
   H + Ammonium_hydroxide ⇌ H2O + Ammonium  (cytosol)

14. phosphoglucosamine mutase, EC 5.4.2.10
   D Glucosamine 1 phosphate ⇌ D Glucosamine 6 phosphate  (cytosol)

15. phenylalanine transaminase, EC 2.6.1.1, 2.6.1.5, 2.6.1.57
   2_Oxoglutarate + L_Phenylalanine ⇌ L_Glutamate + Phenylpyruvate  (cytosol)

16. tryptophan transaminase, EC 2.6.1.27
   2_Oxoglutarate + L_Tryptophan ⇌ L_Glutamate + Indolepyruvate  (cytosol)

17. tyrosine transaminase, EC 2.6.1.1, 2.6.1.5, 2.6.1.57
   2_Oxoglutarate + L_Tyrosine ⇌ 3 4 Hydroxyphenyl pyruvate + L_Glutamate  (cytosol)

18. Sulfate adenyltransferase, EC 2.7.7.4
   ATP + GTP + H2O + Sulfate → Adenosine 5 phosphosulfate + GDP + Phosphate + Diphosphate  (cytosol)
   Genes: cysD and Rv1286

19. selenocysteine lyase
   Dithiothreitol + Selenocysteine → L_Alanine + Oxidized_dithiothreitol + H + Selenide  (cytosol)
   Genes: csd

20. L alanine dehydrogenase, EC 1.4.1.1
   L_Alanine + H2O + NAD+ → H + Nicotinamide adenine dinucleotide reduced + Ammonium + Pyruvate  (cytosol)
   Genes: ald

21. g glutamyltransferase, EC 2.3.2.2
   L_Alanine + Reduced_glutathione → Cys_Gly + 5 L Glutamyl L alanine  (cytosol)
   Genes: ggtA and ggtB

22. alanyl aminopeptidase cys gly, EC 3.4.11.1, 3.4.11.2, 3.4.11.23
   Cys_Gly + H2O → L_Cysteine + Glycine  (cytosol)
   Genes: pepN

23. 2 succinyl 6 hydroxy 2 4 cyclohexadiene 1 carboxylate synthase
   Isochorismate + Succinate semialdehyde thiamin diphosphate anion → 2 Succinyl 6 hydroxy 2 4 cyclohexadiene 1 carboxylate + Pyruvate + Thiamine_diphosphate  (cytosol)
   Genes: menD

24. L tartrate dehydratase, EC 4.2.1.32
   L_tartrate → H2O + Oxaloacetate  (cytosol)

Subsystem: Other Amino Acid Metabolism